GCF_016697325.1 (pascalaldo/bigg_models_data): genome-scale metabolic model of an organism or community that the file does not name
File GCF_016697325.1.xml in the GitHub repository pascalaldo/bigg_models_data.

The model has 1435 reactions, 907 metabolites and 910 genes. Metabolites by compartment: cytosol 618, extracellular space 191, periplasm 98.
The model file names no subsystems; reactions are grouped by the subsystem or pathway that their identifiers have in BiGG, VMH, KEGG or MetaCyc, so a group may be only a fragment of its pathway.

Subsystems (reactions, genes):
- Reactions with no subsystem: 201, 8
- Transport: 119, 173
- Nucleotide Salvage Pathway: 89, 85
- Alternate Carbon Metabolism: 85, 118
- Cofactor and Prosthetic Group Biosynthesis: 81, 71
- Transport, Inner Membrane: 54, 60
- Nucleotide Metabolism: 43, 14
- Inorganic Ion Transport and Metabolism: 34, 22
- Transport, extracellular: 30, 53
- Amino Acid Metabolism: 28, 7
- Glycolysis / Gluconeogenesis: 25, 40
- Transport, Outer Membrane Porin: 24, 2
- Transport, Outer Membrane: 24, 0
- Methionine Metabolism: 23, 26
- Purine and Pyrimidine Biosynthesis: 22, 31
- Transport, ABC system: 20, 4
- Arginine and proline metabolism: 19, 19
- Pyrimidine metabolism: 19, 8
- Cell Envelope Biosynthesis: 18, 22
- Alternate Carbon and Nitrogen source, Dipeptide Metabolism: 18, 2
- Valine, leucine, and isoleucine metabolism: 17, 15
- Tyrosine, Tryptophan, and Phenylalanine Metabolism: 17, 24
- Murein Recycling: 15, 12
- Threonine and Lysine Metabolism: 15, 22
- Butanoate metabolism: 14, 12
- Pentose phosphate pathway: 14, 37
- Pyruvate metabolism: 13, 26
- ATP-driven transport: 13, 21
- Glycine and Serine Metabolism: 11, 19
- Histidine metabolism: 11, 13
- Cofactor and Prosthetic Group Metabolism: 11, 14
- Glycerophospholipid metabolism: 11, 9
- Murein Biosynthesis: 11, 6
- Secondary transporters: 10, 7
- Starch and sucrose metabolism: 9, 11
- Alanine and Aspartate Metabolism: 9, 15
- Carbohydrate Metabolism: 8, 9
- Fructose and mannose metabolism: 8, 13
- Oxidative Phosphorylation: 8, 16
- Carbohydrates and related molecules: 8, 9
- Amino acids and related molecules: 8, 8
- Membrane Lipid Metabolism: 7, 11
- Lipids: 7, 3
- Citric Acid Cycle: 7, 6
- Nucleotides and nucleic acids: 7, 3
- Purine metabolism: 7, 4
- Folate Metabolism: 7, 6
- PEP-dependent transporter: 6, 26
- Glutamate metabolism: 6, 12
- Metabolite Repair: 6, 1
- Central Metabolism: 5, 4
- Aromatic Compounds Degradation, B Ketoadipate pathway: 5, 0
- Fatty Acid Degradation: 5, 1
- Cysteine Metabolism: 5, 15
- Phenylalanine, tyrosine and tryptophan biosynthesis: 5, 4
- Exchange and demand reactions: 4, 0
- PHAs Metabolism: 4, 0
- Lysine biosynthesis: 4, 3
- Glycine, serine and threonine metabolism: 4, 3
- Transport of unknown mechanism: 4, 0
- Galactose metabolism: 4, 4
- Fatty Acid Metabolism: 3, 1
- Riboflavin metabolism: 3, 5
- Nucleotides: 3, 2
- Stickland Reaction: 3, 3
- Glycerolipid metabolism: 3, 5
- Nicotinate and nicotinamide metabolism: 3, 2
- Alternate Carbon and Nitrogen source, Amines and Polyamines Metabolism: 3, 1
- Cell Envelope Biosynthesis, Cellulose Metabolism: 3, 0
- NAD Metabolism: 3, 5
- Valine, leucine and isoleucine degradation: 3, 3
- Lipid Metabolism: 3, 3
- Anaplerotic Reactions: 3, 3
- Cell Wall/Membrane/Envelope Metabolism: 3, 3
- Phosphonate and phosphate metabolism: 3, 4
- Alanine, aspartate and glutamate metabolism: 2, 1
- Benzoate degradation: 2, 3
- Energy Production and Conversion: 2, 2
- aminophosphonate metabolism: 2, 1
- Coenzymes and prosthetic groups: 2, 1
- Purine metabolism (De novo): 2, 2
- Vitamin B12 and protoheme metabolism: 2, 1
- Aromatic Compound degradation: 2, 0
- ROS Detoxification: 2, 2
- Folate biosynthesis: 2, 0
- Oxidoreduction of electron transfer metabolites: 2, 3
- Alternate Carbon source: 2, 4
- Glyoxylate Metabolism: 2, 3
- Amino acid metabolism: Valine, Leucine and Isoleucine biosynthesis: 2, 1
- Mannitol Metabolism: 2, 1
- Biomass and maintenance functions: 2, 1
- Alternate Carbon: 1, 1
- Pantothenate and CoA biosynthesis: 1, 0
- Ubiquinone and other terpenoid-quinone biosynthesis: 1, 0
- Aromatic Acid Breakdown: 1, 1
- Alternate Carbon, Butanediol Metabolism: 1, 2
- IMP Biosynthesis: 1, 1
- Cofactor and Prosthetic Group Biosynthesis, Pantothenate and CoA Biosynthesis: 1, 1
- Other Amino Acid Metabolism: 1, 1
- Energy Metabolism: 1, 1
- Transport, solvent extrusion: 1, 1
- Phosphate and sulfur: 1, 0
- Iron uptake and metabolism: 1, 0
- Membrane bioenergetics: 1, 1
- Putative Transporters: 1, 1
- Glutathione metabolism: 1, 1
- Nitrite metabolism: 1, 1
- Glyoxylate and dicarboxylate metabolism: 1, 1
- Citrate cycle (TCA cycle): 1, 1
- Terpenoid backbone biosynthesis: 1, 1
- Methylglyoxal Metabolism: 1, 0
- Inositol phosphate metabolism: 1, 0
- Sulfur metabolism: 1, 0
- Cofactor biosynthesis: Folate biosynthesis: 1, 1
- beta-Alanine metabolism: 1, 1
- Other: 1, 0
- Nitrogen metabolism: 1, 1
- TCA cycle: 1, 1
- Vitamins and Cofactor Biosynthesis: 1, 1
- CoA Biosynthesis: 1, 1
- Translation: 1, 0
- Raffinose Metabolism: 1, 1
- Tryptophan metabolism: 1, 1
- Aminosugar metabolism: 1, 0
- Amino sugar and nucleotide sugar metabolism: 1, 1
- Channel-type facilitator: 1, 3

Biomass reaction Biomass reaction: 0.000223 10-Formyltetrahydrofolate + 0.513689 L-Alanine + 0.000223 S-Adenosyl-L-methionine + 0.295792 L-Arginine + 0.241055 L-Asparagine + 0.241055 L-Aspartate + 54.1248 ATP + 0.005205 Calcium + 0.005205 Chloride + 0.000576 Coenzyme A + 0.0001 Co2+ + 0.133508 CTP + 0.000709 Copper + 0.09158 L-Cysteine + 0.026166 DATP + 0.027017 DCTP + 0.027017 DGTP + 0.026166 DTTP + 0.000223 Flavin adenine dinucleotide oxidized + 0.006715 Fe2+ + 0.007808 Iron (Fe3+) + 0.26316 L-Glutamine + 0.26316 L-Glutamate + 0.612638 Glycine + 0.215096 GTP + 48.6015 H2O + 0.094738 L-Histidine + 0.290529 L-Isoleucine + 0.195193 Potassium + 0.450531 L-Leucine + 0.343161 L-Lysine + 0.153686 L-Methionine + 0.008675 Magnesium + 0.000223 5,10-Methylenetetrahydrofolate + 0.000691 Manganese + 0.0001 Menaquinol 8 + 0.001831 Nicotinamide adenine dinucleotide + 0.000447 Nicotinamide adenine dinucleotide phosphate + 0.185265 L-Phenylalanine + 0.221055 L-Proline + 0.000223 Pyridoxal 5'-phosphate + 0.000223 Riboflavin C17H20N4O6 + 0.215792 L-Serine + 0.004338 Sulfate + 0.000223 5,6,7,8-Tetrahydrofolate + 0.000223 Thiamine diphosphate + 0.253687 L-Threonine + 0.056843 L-Tryptophan + 0.137896 L-Tyrosine + 0.1 Undecaprenyl-diphospho-N-acetylmuramoyl-(N-acetylglucosamine)-L-ala-D-glu-meso-2,6-diaminopimeloyl-D-ala-D-ala + 0.144104 UTP + 0.423162 L-Valine + 0.000341 Zinc => 53.95 ADP + 53.95 H+ + 53.9457 Phosphate + 0.773903 Diphosphate